Pathway: Exopolysaccharide biosynthesis - Streptococcus dysgalactiae subsp. equisimilis GGS_124
KEGG pathway sds00543
Organism: Streptococcus dysgalactiae subsp. equisimilis GGS_124 (Prokaryotes > Bacteria > Bacilli > Streptococcus)
Genes are placed on KEGG's reference pathway by orthology. The organism may not use every step.
Class: Metabolism > Glycan biosynthesis and metabolism

Genes
- SDEG_0348: undecaprenyl-phosphatealpha-N-acetylglucosaminephosphotransferase [K02851; EC 2.7.8.33, 2.7.8.35]
- SDEG_0628: glycosyl transferase, group 2 family protein [K11936; EC 2.4.1.-]
- SDEG_0261: serine acetyltransferase [K00640; EC 2.3.1.30]
